Citrate cycle (TCA cycle) in Cytophaga hutchinsonii ATCC 33406
Subsystem of KBase model GCF_000014145.1, a genome-scale metabolic model of Cytophaga hutchinsonii ATCC 33406. It holds 11 reactions and 11 genes.
The model file names no subsystems; reactions are grouped by the subsystem or pathway that their identifiers have in BiGG, VMH, KEGG or MetaCyc, so a group may be only a fragment of its pathway.

- NAD + L-Malate <-> NADH + Oxaloacetate + H+ in the cytosol. (S)-malate:NAD+ oxidoreductase (EC 1.1.1.299, 1.1.1.37), encoded by CHU_RS14680. KEGG R00342.
- H2O + Acetyl-CoA + Oxaloacetate -> CoA + H+ + Citrate in the cytosol. acetyl-CoA:oxaloacetate C-acetyltransferase (thioester-hydrolysing) (EC 2.3.3.1, 2.3.3.16, 2.3.3.3), encoded by CHU_RS06210. KEGG R00351.
- Citrate <-> H2O + cis-Aconitate in the cytosol. citrate hydro-lyase (cis-aconitate-forming) (EC 4.2.1.3, 4.2.1.4), encoded by CHU_RS10850. KEGG R01325.
- Isocitrate <-> H2O + cis-Aconitate in the cytosol. isocitrate hydro-lyase (cis-aconitate-forming) (EC 4.2.1.3), encoded by CHU_RS10850. KEGG R01900.
- ATP + CoA + Succinate <-> ADP + Phosphate + Succinyl-CoA in the cytosol. Succinate:CoA ligase (ADP-forming) (EC 6.2.1.5), encoded by CHU_RS10105 and CHU_RS11680 and CHU_RS10935. KEGG R00405.
- Succinyl-CoA + Dihydrolipoamide <-> CoA + S-Succinyldihydrolipoamide in the cytosol. succinyl-CoA:enzyme N6-(dihydrolipoyl)lysine S-succinyltransferase (EC 2.3.1.61), encoded by CHU_RS16345. KEGG R02570.
- Lipoamide + 3-Carboxy-1-hydroxypropyl-ThPP <-> TPP + S-Succinyldihydrolipoamide in the cytosol. 3-Carboxy-1-hydroxypropyl-ThPP:lipoamde (EC 1.2.4.2), encoded by CHU_RS16350. KEGG R03316.
- 2-Oxoglutarate + TPP + H+ -> CO2 + 3-Carboxy-1-hydroxypropyl-ThPP in the cytosol. 2-Oxoglutarate:Thiamin diphosphate 2-oxidoreductase(decarboxylating (EC 1.2.4.2), encoded by CHU_RS16350. KEGG R00621.
- L-Malate <-> H2O + Fumarate in the cytosol. (S)-malate hydro-lyase (fumarate-forming) (EC 4.2.1.2), encoded by CHU_RS15985 or CHU_RS17795. KEGG R01082.
- NADP + Isocitrate <-> NADPH + H+ + Oxalosuccinate in the cytosol. Isocitrate:NADP+ oxidoreductase (decarboxylating) (EC 1.1.1.42), encoded by CHU_RS05970. KEGG R01899.
- H+ + Oxalosuccinate -> CO2 + 2-Oxoglutarate in the cytosol. oxalosuccinate carboxy-lyase (2-oxoglutarate-forming) (EC 1.1.1.42, 4.1.1.-), encoded by CHU_RS05970. KEGG R00268.